Lactobacillus helveticus strain D76 (Tjmoutinho/Lactobacillus): Glutathione metabolism
Organism: Lactobacillus helveticus
3 reactions and 3 genes.
The model file names no subsystems; reactions are grouped by the subsystem or pathway that their identifiers have in BiGG, VMH, KEGG or MetaCyc, so a group may be only a fragment of its pathway.

1. L-cysteinylglycine dipeptidase, EC 3.4.11.1, 3.4.11.2, 3.4.11.23
   H2O + Cys-Gly <=> Glycine + L-Cysteine  (cytosol)
   Genes: 1587__SBML_DOT*SBML_DOT__peg_._2199 or 1587__SBML_DOT*SBML_DOT__peg_._775

2. glutathione gamma-glutamylaminopeptidase, EC 2.3.2.2, 3.4.19.13
   L-Glutamate + Cys-Gly => H2O + GSH  (cytosol)

3. Thiosulfate:thiol sulfurtransferase, EC 2.8.1.3
   2 GSH + H2S2O3 <=> H+ + Sulfite + Oxidized glutathione + H2S  (cytosol)
   Genes: 1587__SBML_DOT*SBML_DOT__peg_._178

Genes: 1587__SBML_DOT*SBML_DOT__peg_._2199, 1587__SBML_DOT*SBML_DOT__peg_._775, 1587__SBML_DOT*SBML_DOT__peg_._178